A KEGG organism pathway
Organism: Mycobacterium sp. djl-10 (Prokaryotes > Bacteria > Actinomycetota > Mycobacterium)
Projected from a reference pathway through KEGG orthologs, so not all of it need apply to this organism.
Only part of this genome's gene assignments is listed here.

Reaction sequence 1 (genes listed for only part of it)
1) Ammonia => L-Glutamine. ATP + L-Glutamate + Ammonia <=> ADP + Orthophosphate + L-Glutamine (R00253, EC 6.3.1.2). Catalysed by glutamine synthetase: BCA37_22030, BCA37_28735.
2) L-Glutamine => Carbamoyl phosphate. 2 ATP + L-Glutamine + HCO3- + H2O <=> 2 ADP + Orthophosphate + L-Glutamate + Carbamoyl phosphate (R00575, EC 6.3.5.5). Catalysed by carbamoyl-phosphate synthase large subunit: BCA37_14000.
3) Carbamoyl phosphate => L-Citrulline. Reaction R01398.
4) L-Citrulline => N-(L-Arginino)succinate. Reaction R01954.
5) N-(L-Arginino)succinate => L-Arginine. Reaction R01086.
6) L-Arginine => CO2 + Ammonia. L-Arginine + 2 H2O <=> L-Ornithine + CO2 + 2 Ammonia (R13308, EC 3.5.3.27). Catalysed by arginine dihydrolase: BCA37_07635.

Further reactions
  L-Arginine <=> L-Citrulline. L-Arginine + H2O <=> L-Citrulline + Ammonia (R00552, EC 3.5.3.6). Catalysed by arginine deiminase: BCA37_05845, BCA37_16910.
  L-Glutamine => Ammonia. L-Glutamine + H2O <=> L-Glutamate + Ammonia (R00256, EC 6.3.5.5). Catalysed by carbamoyl-phosphate synthase large subunit: BCA37_14000.
  Urea => Ammonia + HCO3-. Urea + 2 H2O <=> HCO3- + 2 Ammonia (R13420, EC 3.5.1.5). Catalysed by urease subunit gamma/beta: BCA37_05785.
  2-Oxoglutarate => L-Glutamate. L-Alanine + 2-Oxoglutarate <=> Pyruvate + L-Glutamate (R00258, EC 2.6.1.2). Catalysed by alanine-synthesizing transaminase: BCA37_26615.

This pathway is Arginine biosynthesis - Mycobacterium sp. djl-10.
KEGG pathway myj00220
Class: Metabolism > Amino acid metabolism

Modules complete in this genome
  Ornithine-ammonia cycle (M00978)
